Cecum.out.p_ctg.gfa.seq.fa.len.linear.fa.bin.684 (ParkinsonLab/ChickenGIT_modeling): pyrimidine deoxyribonucleotides de novo biosynthesis III
Organism: an organism or community that the file does not name
28 reactions and 9 genes.

1. ATP phosphohydrolase (protein-secreting), EC 7.1.2.2, 3.6.3.14
   H2O + ATP => Phosphate + H+ + ADP  (cytosol)
   Genes: (sequence_9_94061_95551 and sequence_9_96500_97888) or sequence_4_1_1344 or sequence_7_60015_61481 or sequence_7_87649_88644 or sequence_9_14681_13632

2. NAD+ phosphohydrolase, EC 3.6.1.23, 3.6.1.9, 3.6.1.19
   H2O + NAD => 2 H+ + AMP + Nicotinamide ribonucleotide  (cytosol)
   Genes: sequence_2_12113_11538

3. ATP:2'-deoxy-5-hydroxymethylcytidine-5'-diphosphate phosphotransferase, EC 2.7.4.6
   ATP + 2'-Deoxy-5-hydroxymethylcytidine-5'-diphosphate <=> ADP + 2'-Deoxy-5-hydroxymethylcytidine-5'-triphosphate  (cytosol)
   Genes: sequence_11_14347_13709 or sequence_5_97095_97733

4. ATP:UDP phosphotransferase, EC 2.7.4.6
   ATP + UDP <=> ADP + UTP  (cytosol)
   Genes: sequence_11_14347_13709 or sequence_5_97095_97733

5. Uridine triphosphate pyrophosphohydrolase, EC 3.6.1.23, 3.6.1.9, 3.6.1.19
   H2O + UTP => PPi + 2 H+ + UMP  (cytosol)
   Genes: sequence_2_12113_11538

6. FAD nucleotidohydrolase, EC 3.6.1.23, 3.6.1.9, 3.6.1.19
   H2O + FAD => 2 H+ + AMP + FMN  (cytosol)
   Genes: sequence_2_12113_11538

7. UDP-glucose glucophosphohydrolase, EC 3.6.1.23, 3.6.1.9, 3.6.1.19
   H2O + UDP-glucose => 2 H+ + UMP + Glucose-1-phosphate  (cytosol)
   Genes: sequence_2_12113_11538

8. ATP:GDP phosphotransferase, EC 2.7.4.6
   ATP + GDP <=> ADP + GTP  (cytosol)
   Genes: sequence_11_14347_13709 or sequence_5_97095_97733

9. ATP:nucleoside-diphosphate phosphotransferase, EC 2.7.4.6
   ATP + NDP <=> ADP + NTP  (cytosol)
   Genes: sequence_11_14347_13709 or sequence_5_97095_97733

10. GTP diphosphohydrolase (diphosphate-forming), EC 3.6.1.23, 3.6.1.9, 3.6.1.19
   H2O + GTP => PPi + 2 H+ + GMP  (cytosol)
   Genes: sequence_2_12113_11538

11. 3'-phosphoadenylyl-sulfate sulfohydrolase, EC 3.6.1.23, 3.6.1.9, 3.6.1.19
   H2O + 3-phosphoadenylylsulfate => 2 H+ + Adenosine 3-5-bisphosphate + Sulfate  (cytosol)
   Genes: sequence_2_12113_11538

12. ATP:CDP phosphotransferase, EC 2.7.4.6
   ATP + CDP <=> ADP + CTP  (cytosol)
   Genes: sequence_11_14347_13709 or sequence_5_97095_97733

13. ATP:IDP phosphotransferase, EC 2.7.4.6
   ATP + IDP <=> ADP + ITP  (cytosol)
   Genes: sequence_11_14347_13709 or sequence_5_97095_97733

14. Inosine 5'-triphosphate pyrophosphohydrolase, EC 3.6.1.23, 3.6.1.9, 3.6.1.19
   H2O + ITP => PPi + 2 H+ + IMP  (cytosol)
   Genes: sequence_2_12113_11538

15. ATP:dADP phosphotransferase, EC 2.7.4.6
   ATP + dADP <=> ADP + dATP  (cytosol)
   Genes: sequence_11_14347_13709 or sequence_5_97095_97733

16. ATP:dGDP phosphotransferase, EC 2.7.4.6
   ATP + dGDP <=> ADP + dGTP  (cytosol)
   Genes: sequence_11_14347_13709 or sequence_5_97095_97733

17. 2'-Deoxyguanosine 5'-triphosphate diphosphohydrolase, EC 3.6.1.23, 3.6.1.9, 3.6.1.19
   H2O + dGTP => PPi + 2 H+ + dGMP  (cytosol)
   Genes: sequence_2_12113_11538

18. ATP:dTDP phosphotransferase, EC 2.7.4.6
   ATP + dTDP <=> ADP + TTP  (cytosol)
   Genes: sequence_11_14347_13709 or sequence_5_97095_97733

19. ATP:dCDP phosphotransferase, EC 2.7.4.6
   ATP + dCDP <=> ADP + dCTP  (cytosol)
   Genes: sequence_11_14347_13709 or sequence_5_97095_97733

20. ATP:dUDP phosphotransferase, EC 2.7.4.6
   ATP + dUDP <=> ADP + dUTP  (cytosol)
   Genes: sequence_11_14347_13709 or sequence_5_97095_97733

21. dUTP nucleotidohydrolase, EC 3.6.1.23, 3.6.1.9, 3.6.1.19
   H2O + dUTP => PPi + 2 H+ + dUMP  (cytosol)
   Genes: sequence_2_12113_11538

22. XTP pyrophosphohydrolase, EC 3.6.1.23, 3.6.1.9, 3.6.1.19
   H2O + XTP => PPi + 2 H+ + XMP  (cytosol)
   Genes: sequence_2_12113_11538

23. Deamino-NAD+ nucleotidohydrolase, EC 3.6.1.23, 3.6.1.9, 3.6.1.19
   H2O + Deamido-NAD => 2 H+ + AMP + Nicotinate ribonucleotide  (cytosol)
   Genes: sequence_2_12113_11538

24. Dephospho-CoA nucleotidohydrolase, EC 3.6.1.23, 3.6.1.9, 3.6.1.19
   H2O + Dephospho-CoA => 2 H+ + AMP + Phosphopantetheine  (cytosol)
   Genes: sequence_2_12113_11538

25. ATP:dIDP phosphotransferase, EC 2.7.4.6
   ATP + dIDP <=> ADP + dITP  (cytosol)
   Genes: sequence_11_14347_13709 or sequence_5_97095_97733

26. 2'-Deoxyinosine-5'-triphosphate pyrophosphohydrolase, EC 3.6.1.23, 3.6.1.9, 3.6.1.19
   H2O + dITP => PPi + 2 H+ + dIMP  (cytosol)
   Genes: sequence_2_12113_11538

27. Dinucleotide nucleotidohydrolase, EC 3.6.1.23, 3.6.1.9, 3.6.1.19
   H2O + Dinucleotide => 2 Mononucleotide  (cytosol)
   Genes: sequence_2_12113_11538

28. inosine triphosphate pyrophosphatase, EC 3.6.1.23, 3.6.1.9, 3.6.1.19
   H2O + 6-Thioinosine-5'-triphosphate => PPi + H+ + 6-Thioinosine 5'-monophosphate  (cytosol)
   Genes: sequence_2_12113_11538

Genes: sequence_9_94061_95551, sequence_9_96500_97888, sequence_4_1_1344, sequence_7_60015_61481, sequence_7_87649_88644, sequence_9_14681_13632, sequence_2_12113_11538, sequence_11_14347_13709, sequence_5_97095_97733